A KEGG organism pathway
Organism: Helicobacter pylori SNT49 (Prokaryotes > Bacteria > Campylobacterota > Helicobacter)
Projected from a reference pathway through KEGG orthologs, so not all of it need apply to this organism.

Reactions
* Acrylamide => Acrylic acid. Acrylic acid + Ammonia <=> Acrylamide + H2O (R05551, EC 3.5.1.4). Catalysed by amidase: amiE (HPSNT_01655).
* 2-Phenylacetamide => Phenylacetic acid. 2-Phenylacetamide + H2O <=> Phenylacetic acid + Ammonia (R02540, EC 3.5.1.4). Catalysed by amidase: amiE.

This pathway is Styrene degradation - Helicobacter pylori SNT49.
KEGG pathway hen00643
Class: Metabolism > Xenobiotics biodegradation and metabolism
